One subsystem of AGORA2 Yersinia enterocolitica subsp palearctica YE 150, a genome-scale metabolic model of Yersinia enterocolitica subsp palearctica YE 150, version 2.01: 136 reactions and 18 genes.

reaction | equation | compartment | EC | gene rule | PMID
10mtundec2eACP[c][e]:nad[c]P+ oxidoreductase (A-specific) | 10-methyl-trans-undec-2-enoyl-ACP + H+ + NADPH -> 10-methyl-undecanoyl-ACP + NADP+ | cytosol | 1.3.1.10 | YE150_RS15870 | -
10-methyl-undecanoyl-ACPmalonyl-[acyl-carrier-protein] C-acyltransferase (decarboxylating) | 10-methyl-undecanoyl-ACP + H+ + Malonyl-[acyl-carrier protein] -> 12-methyl-3-oxo-tridecanoyl-ACP + acyl carrier protein + CO2 | cytosol | 2.3.1.41 | YE150_RS17640 and (YE150_RS17620 or YE150_RS09830 or YE150_RS17965) | -
12-methyl-3-oxo-tridecanoyl-ACPNADP+ oxidoreductase | 12-methyl-3-oxo-tridecanoyl-ACP + H+ + NADPH <-> 12-methyl-3-hydroxy-tridecanoyl-ACP + NADP+ | cytosol | 1.1.1.100 | YE150_RS09845 or YE150_RS17630 | -
Fatty-acyl-ACP synthase (n-C14:0ACP), reversed | acyl carrier protein + CO2 + H2O + Myristoyl-ACP (n-C14:0ACP) + 2 NADP+ -> Dodecanoyl-ACP (n-C12:0ACP) + 3 H+ + Malonyl-[acyl-carrier protein] + 2 NADPH | cytosol | - | - | -
3-oxoacyl-[acyl-carrier-protein] synthase (n-C14:0) | Dodecanoyl-ACP (n-C12:0ACP) + H+ + Malonyl-[acyl-carrier protein] -> 3-Oxotetradecanoyl-[acyl-carrier protein] + acyl carrier protein + CO2 | cytosol | 2.3.1.41 | ((YE150_RS17965 or YE150_RS09830 or YE150_RS17620) and YE150_RS17640) or YE150_RS19325 or WP_005160133.1 | -
3-oxoacyl-[acyl-carrier-protein] reductase (n-C14:0) | 3-Oxotetradecanoyl-[acyl-carrier protein] + H+ + NADPH <-> (R)-3-Hydroxytetradecanoyl-[acyl-carrier protein] + NADP+ | cytosol | 1.1.1.100 | YE150_RS17630 or YE150_RS09845 | -
3-hydroxyacyl-[acyl-carrier-protein] dehydratase (n-C14:0) | (R)-3-Hydroxytetradecanoyl-[acyl-carrier protein] -> H2O + trans-Tetradec-2-enoyl-[acyl-carrier protein] | cytosol | 4.2.1.59 | - | -
enoyl-[acyl-carrier-protein] reductase (NADPH) (n-C14:0) | H+ + NADPH + trans-Tetradec-2-enoyl-[acyl-carrier protein] -> Myristoyl-ACP (n-C14:0ACP) + NADP+ | cytosol | 1.3.1.10 | YE150_RS15870 | -
3-oxoacyl-[acyl-carrier-protein] synthase (n-C16:0) | H+ + Malonyl-[acyl-carrier protein] + Myristoyl-ACP (n-C14:0ACP) -> 3-Oxohexadecanoyl-[acyl-carrier protein] + acyl carrier protein + CO2 | cytosol | 2.3.1.41 | (YE150_RS17640 and (YE150_RS17965 or YE150_RS17620 or YE150_RS09830)) or YE150_RS19325 or WP_005160133.1 | -
3-oxoacyl-[acyl-carrier-protein] reductase (n-C16:0) | 3-Oxohexadecanoyl-[acyl-carrier protein] + H+ + NADPH <-> R-3-hydroxypalmitoyl-[acyl-carrier protein] + NADP+ | cytosol | 1.1.1.100 | YE150_RS17630 or YE150_RS09845 | -
3-oxoacyl-[acyl-carrier-protein] synthase (n-C10:0) | H+ + Malonyl-[acyl-carrier protein] + Octanoyl-ACP (n-C8:0ACP) -> 3-Oxodecanoyl-[acyl-carrier protein] + acyl carrier protein + CO2 | cytosol | 2.3.1.41 | ((YE150_RS17620 or YE150_RS09830 or YE150_RS17965) and YE150_RS17640) or YE150_RS19325 or WP_005160133.1 | -
3-oxoacyl-[acyl-carrier-protein] reductase (n-C10:0) | 3-Oxodecanoyl-[acyl-carrier protein] + H+ + NADPH <-> (R)-3-Hydroxydecanoyl-[acyl-carrier protein] + NADP+ | cytosol | 1.1.1.100 | YE150_RS17630 or YE150_RS09845 | -
3-hydroxyacyl-[acyl-carrier-protein] dehydratase (n-C10:0) | (R)-3-Hydroxydecanoyl-[acyl-carrier protein] -> H2O + trans-Dec-2-enoyl-[acyl-carrier protein] | cytosol | 4.2.1.59 | - | -
enoyl-[acyl-carrier-protein] reductase (NADPH) (n-C10:0) | H+ + NADPH + trans-Dec-2-enoyl-[acyl-carrier protein] -> Decanoyl-ACP (n-C10:0ACP) + NADP+ | cytosol | 1.3.1.10 | YE150_RS15870 | -
3-oxoacyl-[acyl-carrier-protein] synthase (n-C12:0) | Decanoyl-ACP (n-C10:0ACP) + H+ + Malonyl-[acyl-carrier protein] -> 3-Oxododecanoyl-[acyl-carrier protein] + acyl carrier protein + CO2 | cytosol | 2.3.1.41 | ((YE150_RS17965 or YE150_RS17620 or YE150_RS09830) and YE150_RS17640) or YE150_RS19325 or WP_005160133.1 | -
3-oxoacyl-[acyl-carrier-protein] reductase (n-C12:0) | 3-Oxododecanoyl-[acyl-carrier protein] + H+ + NADPH <-> (R)-3-Hydroxydodecanoyl-[acyl-carrier protein] + NADP+ | cytosol | 1.1.1.100 | YE150_RS09845 or YE150_RS17630 | -
3-hydroxyacyl-[acyl-carrier-protein] dehydratase (n-C12:0) | (R)-3-Hydroxydodecanoyl-[acyl-carrier protein] -> H2O + trans-Dodec-2-enoyl-[acyl-carrier protein] | cytosol | 4.2.1.59 | - | -
enoyl-[acyl-carrier-protein] reductase (NADPH) (n-C12:0) | H+ + NADPH + trans-Dodec-2-enoyl-[acyl-carrier protein] -> Dodecanoyl-ACP (n-C12:0ACP) + NADP+ | cytosol | 1.3.1.10 | YE150_RS15870 | -
10-methyl-dodecanoyl-ACPmalonyl-[acyl-carrier-protein] C-acyltransferase (decarboxylating) | 10-methyl-dodecanoyl-ACP + H+ + Malonyl-[acyl-carrier protein] -> 12-methyl-3-oxo-tetra-decanoyl-ACP + acyl carrier protein + CO2 | cytosol | 2.3.1.41 | YE150_RS17640 and (YE150_RS17965 or YE150_RS17620 or YE150_RS09830) | -
12-methyl-3-oxo-tetra-decanoyl-ACPNADP+ oxidoreductase | 12-methyl-3-oxo-tetra-decanoyl-ACP + H+ + NADPH <-> 12-methyl-3-hydroxy-tetra-decanoyl-ACP + NADP+ | cytosol | 1.1.1.100 | YE150_RS17630 or YE150_RS09845 | -
12-methyl-3-hydroxy-tetra-decanoyl-ACP hydro-lyase | 12-methyl-3-hydroxy-tetra-decanoyl-ACP -> 12-methyl-trans-tetra-dec-2-enoyl-ACP + H2O | cytosol | 4.2.1.59 | - | -
12mtmrs2eACP[c][e]:nad[c]P+ oxidoreductase (A-specific) | 12-methyl-trans-tetra-dec-2-enoyl-ACP + H+ + NADPH -> 12-methyl-tetra-decanoyl-ACP + NADP+ | cytosol | 1.3.1.10 | YE150_RS15870 | -
12-methyl-tetra-decanoyl-ACPmalonyl-[acyl-carrier-protein] C-acyltransferase (decarboxylating) | 12-methyl-tetra-decanoyl-ACP + H+ + Malonyl-[acyl-carrier protein] -> 14-methyl-3-oxo-hexa-decanoyl-ACP + acyl carrier protein + CO2 | cytosol | 2.3.1.41 | YE150_RS17640 and (YE150_RS09830 or YE150_RS17620 or YE150_RS17965) | -
14-methyl-3-oxo-hexa-decanoyl-ACPNADP+ oxidoreductase | 14-methyl-3-oxo-hexa-decanoyl-ACP + H+ + NADPH <-> 14-methyl-3-hydroxy-hexa-decanoyl-ACP + NADP+ | cytosol | 1.1.1.100 | YE150_RS09845 or YE150_RS17630 | -
14-methyl-3-hydroxy-hexa-decanoyl-ACP hydro-lyase | 14-methyl-3-hydroxy-hexa-decanoyl-ACP -> 14-methyl-trans-hexa-dec-2-enoyl-ACP + H2O | cytosol | 4.2.1.59 | - | -
14mtpalm2eACP[c][e]:nad[c]P+ oxidoreductase (A-specific) | 14-methyl-trans-hexa-dec-2-enoyl-ACP + H+ + NADPH -> 14-methyl-hexa-decanoyl-ACP + NADP+ | cytosol | 1.3.1.10 | YE150_RS15870 | -
11-methyl-dodecanoyl-ACPmalonyl-[acyl-carrier-protein] C-acyltransferase (decarboxylating) | 11-methyl-dodecanoyl-ACP + H+ + Malonyl-[acyl-carrier protein] -> 13-methyl-3-oxo-tetra-decanoyl-ACP + acyl carrier protein + CO2 | cytosol | 2.3.1.41 | (YE150_RS17965 or YE150_RS09830 or YE150_RS17620) and YE150_RS17640 | -
13-methyl-3-oxo-tetra-decanoyl-ACPNADP+ oxidoreductase | 13-methyl-3-oxo-tetra-decanoyl-ACP + H+ + NADPH <-> 13-methyl-3-hydroxy-tetra-decanoyl-ACP + NADP+ | cytosol | 1.1.1.100 | YE150_RS17630 or YE150_RS09845 | -
13-methyl-3-hydroxy-tetra-decanoyl-ACP hydro-lyase | 13-methyl-3-hydroxy-tetra-decanoyl-ACP -> 13-methyl-trans-tetra-dec-2-enoyl-ACP + H2O | cytosol | 4.2.1.59 | - | -
13mtmrs2eACP[c][e]:nad[c]P+ oxidoreductase (A-specific) | 13-methyl-trans-tetra-dec-2-enoyl-ACP + H+ + NADPH -> 13-methyl-tetra-decanoyl-ACP + NADP+ | cytosol | 1.3.1.10 | YE150_RS15870 | -
13-methyl-tetra-decanoyl-ACPmalonyl-[acyl-carrier-protein] C-acyltransferase (decarboxylating) | 13-methyl-tetra-decanoyl-ACP + H+ + Malonyl-[acyl-carrier protein] -> 15-methyl-3-oxo-hexa-decanoyl-ACP + acyl carrier protein + CO2 | cytosol | 2.3.1.41 | (YE150_RS17965 or YE150_RS17620 or YE150_RS09830) and YE150_RS17640 | -
15-methyl-3-oxo-hexa-decanoyl-ACPNADP+ oxidoreductase | 15-methyl-3-oxo-hexa-decanoyl-ACP + H+ + NADPH <-> 15-methyl-3-hydroxy-hexa-decanoyl-ACP + NADP+ | cytosol | 1.1.1.100 | YE150_RS17630 or YE150_RS09845 | -
15-methyl-3-hydroxy-hexa-decanoyl-ACP hydro-lyase | 15-methyl-3-hydroxy-hexa-decanoyl-ACP -> 15-methyl-trans-hexa-dec-2-enoyl-ACP + H2O | cytosol | 4.2.1.59 | - | -
15mtpalm2eACP[c][e]:nad[c]P+ oxidoreductase (A-specific) | 15-methyl-trans-hexa-dec-2-enoyl-ACP + H+ + NADPH -> 15-methyl-hexa-decanoyl-ACP + NADP+ | cytosol | 1.3.1.10 | YE150_RS15870 | -
12-methyl-tridecanoyl-ACPmalonyl-[acyl-carrier-protein] C-acyltransferase (decarboxylating) | 12-methyl-tridecanoyl-ACP + H+ + Malonyl-[acyl-carrier protein] -> 14-methyl-3-oxo-pentadecanoyl-ACP + acyl carrier protein + CO2 | cytosol | 2.3.1.41 | (YE150_RS09830 or YE150_RS17620 or YE150_RS17965) and YE150_RS17640 | -
14-methyl-3-oxo-pentadecanoyl-ACPNADP+ oxidoreductase | 14-methyl-3-oxo-pentadecanoyl-ACP + H+ + NADPH <-> 14-methyl-3-hydroxy-pentadecanoyl-ACP + NADP+ | cytosol | 1.1.1.100 | YE150_RS09845 or YE150_RS17630 | -
3-oxoacyl-[acyl-carrier-protein] synthase (n-C18:0) | H+ + Malonyl-[acyl-carrier protein] + Palmitoyl-ACP (n-C16:0ACP) -> 3-Oxooctadecanoyl-[acyl-carrier protein] + acyl carrier protein + CO2 | cytosol | 2.3.1.41 | YE150_RS17640 and (YE150_RS17965 or YE150_RS09830 or YE150_RS17620) | -
3-oxoacyl-[acyl-carrier-protein] reductase (n-C18:0) | 3-Oxooctadecanoyl-[acyl-carrier protein] + H+ + NADPH <-> (R)-3-Hydroxyoctadecanoyl-[acyl-carrier protein] + NADP+ | cytosol | 1.1.1.100 | YE150_RS09845 or YE150_RS17630 | -
3-hydroxyacyl-[acyl-carrier-protein] dehydratase (n-C18:0) | (R)-3-Hydroxyoctadecanoyl-[acyl-carrier protein] -> H2O + trans-octadec-2-enoyl-[acyl-carrier protein] | cytosol | 4.2.1.59 | - | -
enoyl-[acyl-carrier-protein] reductase (NADPH) (n-C18:0) | H+ + NADPH + trans-octadec-2-enoyl-[acyl-carrier protein] -> NADP+ + Octadecanoyl-ACP (n-C18:0ACP) | cytosol | 1.3.1.10 | YE150_RS15870 | -
2-methylpropionyl-ACPmalonyl-[acyl-carrier-protein] C-acyltransferase (decarboxylating) | 2-methylpropionyl-ACP,isobutyryl-ACP + H+ + Malonyl-[acyl-carrier protein] -> 4-methyl-3-oxo-pentanoyl-ACP + acyl carrier protein + CO2 | cytosol | 2.3.1.41 | YE150_RS17640 and (YE150_RS17965 or YE150_RS17620 or YE150_RS09830) | -
4-methyl-3-oxo-pentanoyl-ACPNADP+ oxidoreductase | 4-methyl-3-oxo-pentanoyl-ACP + H+ + NADPH <-> 4-methyl-3-hydroxy-pentanoyl-ACP + NADP+ | cytosol | 1.1.1.100 | YE150_RS17630 or YE150_RS09845 | -
3-methylbutanoyl-ACPmalonyl-[acyl-carrier-protein] C-acyltransferase (decarboxylating) | 3-methylbutanoyl-ACP,isovaleryl-ACP + H+ + Malonyl-[acyl-carrier protein] -> 5-methyl-3-oxo-hexanoyl-ACP + acyl carrier protein + CO2 | cytosol | 2.3.1.41 | (YE150_RS17620 or YE150_RS09830 or YE150_RS17965) and YE150_RS17640 | -
5-methyl-3-oxo-hexanoyl-ACPNADP+ oxidoreductase | 5-methyl-3-oxo-hexanoyl-ACP + H+ + NADPH <-> 5-methyl-3-hydroxy-hexanoyl-ACP + NADP+ | cytosol | 1.1.1.100 | YE150_RS09845 or YE150_RS17630 | -
5-methyl-3-hydroxy-hexanoyl-ACP hydro-lyase | 5-methyl-3-hydroxy-hexanoyl-ACP -> 5-methyl-trans-hex-2-enoyl-ACP + H2O | cytosol | 4.2.1.59 | - | -
5mthex2eACP[c][e]:nad[c]P+ oxidoreductase (A-specific) | 5-methyl-trans-hex-2-enoyl-ACP + H+ + NADPH -> 5-methyl-hexanoyl-ACP + NADP+ | cytosol | 1.3.1.10 | YE150_RS15870 | -
5-methyl-hexanoyl-ACPmalonyl-[acyl-carrier-protein] C-acyltransferase (decarboxylating) | 5-methyl-hexanoyl-ACP + H+ + Malonyl-[acyl-carrier protein] -> 7-methyl-3-oxo-octanoyl-ACP + acyl carrier protein + CO2 | cytosol | 2.3.1.41 | (YE150_RS17620 or YE150_RS09830 or YE150_RS17965) and YE150_RS17640 | -
7-methyl-3-oxo-octanoyl-ACPNADP+ oxidoreductase | 7-methyl-3-oxo-octanoyl-ACP + H+ + NADPH <-> 7-methyl-3-hydroxy-octanoyl-ACP + NADP+ | cytosol | 1.1.1.100 | YE150_RS17630 or YE150_RS09845 | -
7-methyl-3-hydroxy-octanoyl-ACP hydro-lyase | 7-methyl-3-hydroxy-octanoyl-ACP -> 7-methyl-trans-oct-2-enoyl-ACP + H2O | cytosol | 4.2.1.59 | - | -
7mtoct2eACP[c][e]:nad[c]P+ oxidoreductase (A-specific) | 7-methyl-trans-oct-2-enoyl-ACP + H+ + NADPH -> 7-methyl-octanoyl-ACP + NADP+ | cytosol | 1.3.1.10 | YE150_RS15870 | -
7-methyl-octanoyl-ACPmalonyl-[acyl-carrier-protein] C-acyltransferase (decarboxylating) | 7-methyl-octanoyl-ACP + H+ + Malonyl-[acyl-carrier protein] -> 9-methyl-3-oxo-decanoyl-ACP + acyl carrier protein + CO2 | cytosol | 2.3.1.41 | (YE150_RS17965 or YE150_RS09830 or YE150_RS17620) and YE150_RS17640 | -
9-methyl-3-oxo-decanoyl-ACPNADP+ oxidoreductase | 9-methyl-3-oxo-decanoyl-ACP + H+ + NADPH <-> 9-methyl-3-hydroxy-decanoyl-ACP + NADP+ | cytosol | 1.1.1.100 | YE150_RS17630 or YE150_RS09845 | -
9-methyl-3-hydroxy-decanoyl-ACP hydro-lyase | 9-methyl-3-hydroxy-decanoyl-ACP -> 9-methyl-trans-dec-2-enoyl-ACP + H2O | cytosol | 4.2.1.59 | - | -
9mtdec2eACP[c][e]:nad[c]P+ oxidoreductase (A-specific | 9-methyl-trans-dec-2-enoyl-ACP + H+ + NADPH -> 9-methyl-decanoyl-ACP + NADP+ | cytosol | 1.3.1.10 | YE150_RS15870 | -
9-methyl-decanoyl-ACPmalonyl-[acyl-carrier-protein] C-acyltransferase (decarboxylating) | 9-methyl-decanoyl-ACP + H+ + Malonyl-[acyl-carrier protein] -> 11-methyl-3-oxo-dodecanoyl-ACP + acyl carrier protein + CO2 | cytosol | 2.3.1.41 | YE150_RS17640 and (YE150_RS09830 or YE150_RS17620 or YE150_RS17965) | -
11-methyl-3-oxo-dodecanoyl-ACPNADP+ oxidoreductase | 11-methyl-3-oxo-dodecanoyl-ACP + H+ + NADPH <-> 11-methyl-3-hydroxy-dodecanoyl-ACP + NADP+ | cytosol | 1.1.1.100 | YE150_RS17630 or YE150_RS09845 | -
11-methyl-3-hydroxy-dodecanoyl-ACP hydro-lyase | 11-methyl-3-hydroxy-dodecanoyl-ACP -> 11-methyl-trans-dodec-2-enoyl-ACP + H2O | cytosol | 4.2.1.59 | - | -
11mtddec2eACP[c][e]:nad[c]P+ oxidoreductase (A-specific) | 11-methyl-trans-dodec-2-enoyl-ACP + H+ + NADPH -> 11-methyl-dodecanoyl-ACP + NADP+ | cytosol | 1.3.1.10 | YE150_RS15870 | -
4-methyl-3-oxo-hexanoyl-ACPmalonyl-[acyl-carrier-protein] C-acyltransferase (decarboxylating) | 2-methylbutanoyl-ACP,2-methylbutyryl-ACP + H+ + Malonyl-[acyl-carrier protein] -> 4-methyl-3-oxo-hexanoyl-ACP + acyl carrier protein + CO2 | cytosol | 2.3.1.41 | YE150_RS17640 and (YE150_RS17965 or YE150_RS09830 or YE150_RS17620) | -
4-methyl-3-oxo-hexanoyl-ACPNADP+ oxidoreductase | 4-methyl-3-oxo-hexanoyl-ACP + H+ + NADPH <-> 4-methyl-3-hydroxy-hexanoyl-ACP + NADP+ | cytosol | 1.1.1.100 | YE150_RS09845 or YE150_RS17630 | -
4-methyl-3-hydroxy-hexanoyl-ACP hydro-lyase | 4-methyl-3-hydroxy-hexanoyl-ACP -> 4-methyl-trans-hex-2-enoyl-ACP + H2O | cytosol | 4.2.1.59 | - | -
4mthex2eACP[c][e]:nad[c]P+ oxidoreductase (A-specific) | 4-methyl-trans-hex-2-enoyl-ACP + H+ + NADPH -> 4-methyl-hexanoyl-ACP + NADP+ | cytosol | 1.3.1.10 | YE150_RS15870 | -
4-methyl-hexanoyl-ACPmalonyl-[acyl-carrier-protein] C-acyltransferase (decarboxylating) | 4-methyl-hexanoyl-ACP + H+ + Malonyl-[acyl-carrier protein] -> 6-methyl-3-oxo-octanoyl-ACP + acyl carrier protein + CO2 | cytosol | 2.3.1.41 | YE150_RS17640 and (YE150_RS17965 or YE150_RS17620 or YE150_RS09830) | -
6-methyl-3-oxo-octanoyl-ACPNADP+ oxidoreductase | 6-methyl-3-oxo-octanoyl-ACP + H+ + NADPH <-> 6-methyl-3-hydroxy-octanoyl-ACP + NADP+ | cytosol | 1.1.1.100 | YE150_RS09845 or YE150_RS17630 | -
6-methyl-3-hydroxy-octanoyl-ACP hydro-lyase | 6-methyl-3-hydroxy-octanoyl-ACP -> 6-methyl-trans-oct-2-enoyl-ACP + H2O | cytosol | 4.2.1.59 | - | -
6mtoct2eACP[c][e]:nad[c]P+ oxidoreductase (A-specific) | 6-methyl-trans-oct-2-enoyl-ACP + H+ + NADPH -> 6-methyl-octanoyl-ACP + NADP+ | cytosol | 1.3.1.10 | YE150_RS15870 | -
6-methyl-octanoyl-ACPmalonyl-[acyl-carrier-protein] C-acyltransferase (decarboxylating) | 6-methyl-octanoyl-ACP + H+ + Malonyl-[acyl-carrier protein] -> 8-methyl-3-oxo-decanoyl-ACP + acyl carrier protein + CO2 | cytosol | 2.3.1.41 | (YE150_RS17620 or YE150_RS09830 or YE150_RS17965) and YE150_RS17640 | -
8-methyl-3-oxo-decanoyl-ACPNADP+ oxidoreductase | 8-methyl-3-oxo-decanoyl-ACP + H+ + NADPH <-> 8-methyl-3-hydroxy-decanoyl-ACP + NADP+ | cytosol | 1.1.1.100 | YE150_RS17630 or YE150_RS09845 | -
8-methyl-3-hydroxy-decanoyl-ACP hydro-lyase | 8-methyl-3-hydroxy-decanoyl-ACP -> 8-methyl-trans-dec-2-enoyl-ACP + H2O | cytosol | 4.2.1.59 | - | -
8mtdec2eACP[c][e]:nad[c]P+ oxidoreductase (A-specific) | 8-methyl-trans-dec-2-enoyl-ACP + H+ + NADPH -> 8-methyl-decanoyl-ACP + NADP+ | cytosol | 1.3.1.10 | YE150_RS15870 | -
8-methyl-decanoyl-ACPmalonyl-[acyl-carrier-protein] C-acyltransferase (decarboxylating) | 8-methyl-decanoyl-ACP + H+ + Malonyl-[acyl-carrier protein] -> 10-methyl-3-oxo-dodecanoyl-ACP + acyl carrier protein + CO2 | cytosol | 2.3.1.41 | YE150_RS17640 and (YE150_RS17620 or YE150_RS09830 or YE150_RS17965) | -
10-methyl-3-oxo-dodecanoyl-ACPNADP+ oxidoreductase | 10-methyl-3-oxo-dodecanoyl-ACP + H+ + NADPH <-> 10-methyl-3-hydroxy-dodecanoyl-ACP + NADP+ | cytosol | 1.1.1.100 | YE150_RS09845 or YE150_RS17630 | -
10-methyl-3-hydroxy-dodecanoyl-ACP hydro-lyase | 10-methyl-3-hydroxy-dodecanoyl-ACP -> 10-methyl-trans-dodec-2-enoyl-ACP + H2O | cytosol | 4.2.1.59 | - | -
10mtddec2eACP[c][e]:nad[c]P+ oxidoreductase (A-specific) | 10-methyl-trans-dodec-2-enoyl-ACP + H+ + NADPH -> 10-methyl-dodecanoyl-ACP + NADP+ | cytosol | 1.3.1.10 | YE150_RS15870 | -
4-methyl-pentanoyl-ACPmalonyl-[acyl-carrier-protein] C-acyltransferase (decarboxylating) | 4-methyl-pentanoyl-ACP + H+ + Malonyl-[acyl-carrier protein] -> 6-methyl-3-oxo-heptanoyl-ACP + acyl carrier protein + CO2 | cytosol | 2.3.1.41 | YE150_RS17640 and (YE150_RS17965 or YE150_RS09830 or YE150_RS17620) | -
6-methyl-3-oxo-heptanoyl-ACPNADP+ oxidoreductase | 6-methyl-3-oxo-heptanoyl-ACP + H+ + NADPH <-> 6-methyl-3-hydroxy-heptanoyl-ACP + NADP+ | cytosol | 1.1.1.100 | YE150_RS09845 or YE150_RS17630 | -
3-oxoacyl-[acyl-carrier-protein] synthase (n-C6:0) | Butyryl-ACP (n-C4:0ACP) + H+ + Malonyl-[acyl-carrier protein] -> 3-Oxohexanoyl-[acyl-carrier protein] + acyl carrier protein + CO2 | cytosol | 2.3.1.41 | (YE150_RS17640 and (YE150_RS17620 or YE150_RS09830 or YE150_RS17965)) or YE150_RS19325 or WP_005160133.1 | -
3-oxoacyl-[acyl-carrier-protein] reductase (n-C6:0) | 3-Oxohexanoyl-[acyl-carrier protein] + H+ + NADPH <-> (R)-3-Hydroxyhexanoyl-[acyl-carrier protein] + NADP+ | cytosol | 1.1.1.100 | YE150_RS17630 or YE150_RS09845 | -
3-hydroxyacyl-[acyl-carrier-protein] dehydratase (n-C6:0) | (R)-3-Hydroxyhexanoyl-[acyl-carrier protein] -> H2O + trans-Hex-2-enoyl-[acyl-carrier protein] | cytosol | 4.2.1.59 | - | -
enoyl-[acyl-carrier-protein] reductase (NADPH) (n-C6:0) | H+ + NADPH + trans-Hex-2-enoyl-[acyl-carrier protein] -> Hexanoyl-ACP (n-C6:0ACP) + NADP+ | cytosol | 1.3.1.10 | YE150_RS15870 | -
3-oxoacyl-[acyl-carrier-protein] synthase (n-C8:0) | H+ + Hexanoyl-ACP (n-C6:0ACP) + Malonyl-[acyl-carrier protein] -> 3-Oxooctanoyl-[acyl-carrier protein] + acyl carrier protein + CO2 | cytosol | 2.3.1.41 | ((YE150_RS17965 or YE150_RS09830 or YE150_RS17620) and YE150_RS17640) or YE150_RS19325 or WP_005160133.1 | -
3-oxoacyl-[acyl-carrier-protein] reductase (n-C8:0) | 3-Oxooctanoyl-[acyl-carrier protein] + H+ + NADPH <-> (R)-3-Hydroxyoctanoyl-[acyl-carrier protein] + NADP+ | cytosol | 1.1.1.100 | YE150_RS17630 or YE150_RS09845 | -
3-hydroxyacyl-[acyl-carrier-protein] dehydratase (n-C8:0) | (R)-3-Hydroxyoctanoyl-[acyl-carrier protein] -> H2O + trans-Oct-2-enoyl-[acyl-carrier protein] | cytosol | 4.2.1.59 | - | -
enoyl-[acyl-carrier-protein] reductase (NADPH) (n-C8:0) | H+ + NADPH + trans-Oct-2-enoyl-[acyl-carrier protein] -> NADP+ + Octanoyl-ACP (n-C8:0ACP) | cytosol | 1.3.1.10 | YE150_RS15870 | -
6-methyl-heptanoyl-ACPmalonyl-[acyl-carrier-protein] C-acyltransferase (decarboxylating) | 6-methyl-heptanoyl-ACP + H+ + Malonyl-[acyl-carrier protein] -> 8-methyl-3-oxo-nonanoyl-ACP + acyl carrier protein + CO2 | cytosol | 2.3.1.41 | (YE150_RS17620 or YE150_RS09830 or YE150_RS17965) and YE150_RS17640 | -
8-methyl-3-oxo-nonanoyl-ACPNADP+ oxidoreductase | 8-methyl-3-oxo-nonanoyl-ACP + H+ + NADPH <-> 8-methyl-3-hydroxy-nonanoyl-ACP + NADP+ | cytosol | 1.1.1.100 | YE150_RS09845 or YE150_RS17630 | -
8-methyl-nonanoyl-ACPmalonyl-[acyl-carrier-protein] C-acyltransferase (decarboxylating) | 8-methyl-nonanoyl-ACP + H+ + Malonyl-[acyl-carrier protein] -> 10-methyl-3-oxo-undecanoyl-ACP + acyl carrier protein + CO2 | cytosol | 2.3.1.41 | (YE150_RS17965 or YE150_RS17620 or YE150_RS09830) and YE150_RS17640 | -
10-methyl-3-oxo-undecanoyl-ACPNADP+ oxidoreductase | 10-methyl-3-oxo-undecanoyl-ACP + H+ + NADPH <-> 10-methyl-3-hydroxy-undecanoyl-ACP + NADP+ | cytosol | 1.1.1.100 | YE150_RS17630 or YE150_RS09845 | -
beta-ketoacyl-ACP synthase | Acetyl-ACP + H+ + Malonyl-[acyl-carrier protein] -> acyl carrier protein + Acetoacetyl-ACP + CO2 | cytosol | 2.3.1.41 | ((YE150_RS17965 or YE150_RS09830 or YE150_RS17620) and YE150_RS17640) or YE150_RS19325 or WP_005160133.1 | -
3-oxoacyl-[acyl-carrier-protein] reductase (n-C4:0) | Acetoacetyl-ACP + H+ + NADPH <-> (3R)-3-Hydroxyacyl-[acyl-carrier protein] + NADP+ | cytosol | 1.1.1.100 | YE150_RS17630 or YE150_RS09845 | -
3-hydroxyacyl-[acyl-carrier-protein] dehydratase (n-C4:0) | (3R)-3-Hydroxyacyl-[acyl-carrier protein] -> But-2-enoyl-[acyl-carrier protein] + H2O | cytosol | 4.2.1.59 | - | -
enoyl-[acyl-carrier-protein] reductase (NADPH) (n-C4:0) | But-2-enoyl-[acyl-carrier protein] + H+ + NADPH -> Butyryl-ACP (n-C4:0ACP) + NADP+ | cytosol | 1.3.1.10 | YE150_RS15870 | -
12mttritec2eACP[c][e]:nad[c]P+ oxidoreductase (A-specific) | 12-methyl-trans-tridec-2-enoyl-ACP + H+ + NADPH -> 12-methyl-tridecanoyl-ACP + NADP+ | cytosol | 1.3.1.10 | YE150_RS15870 | -
14mtpentdec2eACP[c][e]:nad[c]P+ oxidoreductase (A-specific) | 14-methyl-trans-pentadec-2-enoyl-ACP + H+ + NADPH -> 14-methyl-pentadecanoyl-ACP + NADP+ | cytosol | 1.3.1.10 | YE150_RS15870 | -
enoyl-[acyl-carrier-protein] reductase (NADPH) (n-C16:0) | H+ + NADPH + trans-Hexadec-2-enoyl-[acyl-carrier protein] -> NADP+ + Palmitoyl-ACP (n-C16:0ACP) | cytosol | 1.3.1.10 | YE150_RS15870 | -
4mtpent2eACP[c][e]:nad[c]P+ oxidoreductase (A-specific) | 4-methyl-trans-pent-2-enoyl-ACP + H+ + NADPH -> 4-methyl-pentanoyl-ACP + NADP+ | cytosol | 1.3.1.10 | YE150_RS15870 | -
6mthept2eACP[c][e]:nad[c]P+ oxidoreductase (A-specific) | 6-methyl-trans-hept-2-enoyl-ACP + H+ + NADPH -> 6-methyl-heptanoyl-ACP + NADP+ | cytosol | 1.3.1.10 | YE150_RS15870 | -
8mtnon2eACP[c][e]:nad[c]P+ oxidoreductase (A-specific) | 8-methyl-trans-non-2-enoyl-ACP + H+ + NADPH -> 8-methyl-nonanoyl-ACP + NADP+ | cytosol | 1.3.1.10 | YE150_RS15870 | -
3-hydroxyacyl-CoA dehydratase (3-hydroxyisobutyryl-CoA) | 2-Methylprop-2-enoyl-CoA + H2O -> (S)-3-Hydroxyisobutyryl-CoA | cytosol | 4.2.1.17 | YE150_RS04195 or YE150_RS19375 or WP_005165875.1 | -
2-Methylprop-2-enoyl-CoA (2-Methylbut-2-enoyl-CoA) | 2-methylcrotonoyl-CoA(4-) + H2O <-> (2S,3S)-3-hydroxy-2-methylbutanoyl-CoA(4-) | cytosol | 4.2.1.17 | WP_005165875.1 or YE150_RS19375 or YE150_RS04195 | -
3-hydroxyacyl-CoA dehydrogenase (2-Methylacetoacetyl-CoA) | (2S,3S)-3-hydroxy-2-methylbutanoyl-CoA(4-) + NAD+ <-> 2-methylacetoacetyl-CoA(4-) + H+ + NADH | cytosol | 1.1.1.35 | (unknown gene and (YE150_RS19375 or YE150_RS04195)) or (YE150_RS04195 or YE150_RS19375) | -
Fatty-Acid- Coenzyme A Ligase (Tetradecanoate) | ATP + CoA + tetradecanoate (n-C14:0) -> AMP + Diphosphate + Tetradecanoyl-CoA (n-C14:0CoA) | cytosol | 6.2.1.3 | WP_005163006.1 or YE150_RS02180 or YE150_RS14790 | -
C160 Fatty Acid Activation | ATP + CoA + Hexadecanoate (n-C16:0) -> AMP + Palmitoyl-CoA (n-C16:0CoA) + Diphosphate | cytosol | 6.2.1.3 | YE150_RS14790 or YE150_RS02180 or WP_005163006.1 | -
Fatty-Acid- Coenzyme A Ligase (Hexadecenoate) | ATP + CoA + Hexadecenoate (n-C16:1) <-> AMP + Hexadecenoyl-CoA (n-C16:1CoA) + Diphosphate | cytosol | - | YE150_RS14790 or YE150_RS02180 or WP_005163006.1 | -
C180 Fatty Acid Activation | ATP + CoA + octadecanoate (n-C18:0) -> AMP + Diphosphate + Stearoyl-CoA (n-C18:0CoA) | cytosol | 6.2.1.3 | YE150_RS14790 or WP_005163006.1 or YE150_RS02180 | -
C181 Fatty Acid Activation | ATP + CoA + octadecenoate (n-C18:1) -> AMP + Octadecenoyl-CoA (n-C18:1CoA) + Diphosphate | cytosol | 6.2.1.3 | YE150_RS14790 or YE150_RS02180 or WP_005163006.1 | -
fatty-acid--CoA ligase (ANTEISO15) | ATP + CoA + Fatty acid (Anteiso-C15:0) <-> fa4coa,Anteiso-C15:0 CoA Anteisopentadecanoyl-CoA + AMP + Diphosphate | cytosol | 6.2.1.3 | WP_005163006.1 or YE150_RS02180 or YE150_RS14790 | -
fatty-acid--CoA ligase (ANTEISO17) | ATP + CoA + Fatty acid (Anteiso-C17:0) <-> fa12coa,Anteiso-C17:0 CoA Anteisoheptadecanoyl-CoA + AMP + Diphosphate | cytosol | 6.2.1.3 | YE150_RS14790 or WP_005163006.1 or YE150_RS02180 | -
fatty-acid--CoA ligase (ISO14) | ATP + CoA + Fatty acid (Iso-C14:0) <-> AMP + fa1coa,Iso-C14:0 CoA Isotetradecanoyl-CoA + Diphosphate | cytosol | 6.2.1.3 | WP_005163006.1 or YE150_RS02180 or YE150_RS14790 | -
fatty-acid--CoA ligase (ISO15) | ATP + CoA + Fatty acid (Iso-C15:0) <-> AMP + fa3coa,Iso-C15:0 CoA Isopentadecanoyl-CoA + Diphosphate | cytosol | 6.2.1.3 | YE150_RS14790 or WP_005163006.1 or YE150_RS02180 | -
fatty-acid--CoA ligase (ISO16) | ATP + CoA + Fatty acid (iso-C16:0) <-> AMP + fa6coa,Iso-C16:0 CoA Isohexadecanoyl-CoA + Diphosphate | cytosol | 6.2.1.3 | YE150_RS02180 or WP_005163006.1 or YE150_RS14790 | -
fatty-acid--CoA ligase (ISO17) | ATP + CoA + Fatty acid (Iso-C17:0) <-> AMP + fa11coa, Iso-C17:0 CoA Isoheptadecanoyl-CoA + Diphosphate | cytosol | 6.2.1.3 | YE150_RS02180 or WP_005163006.1 or YE150_RS14790 | -
3-hydroxyacyl-CoA dehydrogenase (acetoacetyl-CoA) | Acetoacetyl-CoA + H+ + NADH <-> (S)-3-hydroxybutanoyl-CoA(4-) + NAD+ | cytosol | 1.1.1.35 | (unknown gene and (YE150_RS04195 or YE150_RS19375)) or (YE150_RS19375 or YE150_RS04195) | -
3-hydroxyacyl-CoA dehydratase (3-hydroxybutanoyl-CoA) | (S)-3-hydroxybutanoyl-CoA(4-) <-> crotonoyl-CoA(4-) + H2O | cytosol | 4.2.1.17 | YE150_RS04195 or WP_005165875.1 or YE150_RS19375 | -
3-hydroxyacyl-CoA dehydrogenase (3-oxohexanoyl-CoA) | 3-Oxohexanoyl-CoA + H+ + NADH <-> (S)-3-Hydroxyhexanoyl-CoA + NAD+ | cytosol | 1.1.1.35 | ((YE150_RS04195 or YE150_RS19375) and unknown gene) or (YE150_RS04195 or YE150_RS19375) | -
3-hydroxyacyl-CoA dehydrogenase (3-oxooctanoyl-CoA) | 3-Oxooctanoyl-CoA + H+ + NADH <-> (S)-3-Hydroxyoctanoyl-CoA + NAD+ | cytosol | 1.1.1.35 | (unknown gene and (YE150_RS19375 or YE150_RS04195)) or (YE150_RS19375 or YE150_RS04195) | -
3-hydroxyacyl-CoA dehydratase (3-hydroxyoctanoyl-CoA) | (S)-3-Hydroxyoctanoyl-CoA <-> H2O + trans-Oct-2-enoyl-CoA | cytosol | 4.2.1.17 | YE150_RS19375 or WP_005165875.1 or YE150_RS04195 | -
acyl-CoA dehydrogenase (octanoyl-CoA), reversed | H+ + NADH + trans-Oct-2-enoyl-CoA -> NAD+ + Octanoyl-CoA (n-C8:0CoA) | cytosol | 1.3.8.7, 1.3.8.8 | YE150_RS10335 | -
3-hydroxyacyl-CoA dehydrogenase (3-oxodecanoyl-CoA) | 3-Oxodecanoyl-CoA + H+ + NADH <-> (S)-3-Hydroxydecanoyl-CoA + NAD+ | cytosol | 1.1.1.35 | (unknown gene and (YE150_RS04195 or YE150_RS19375)) or (YE150_RS04195 or YE150_RS19375) | -
3-hydroxyacyl-CoA dehydratase (3-hydroxydecanoyl-CoA) | (S)-3-Hydroxydecanoyl-CoA <-> trans-Dec-2-enoyl-CoA + H2O | cytosol | 4.2.1.17 | YE150_RS04195 or YE150_RS19375 or WP_005165875.1 | -
acyl-CoA dehydrogenase (decanoyl-CoA), reversed | trans-Dec-2-enoyl-CoA + H+ + NADH -> Decanoyl-CoA (n-C10:0CoA) + NAD+ | cytosol | 1.3.8.7, 1.3.8.8 | YE150_RS10335 | -
3-hydroxyacyl-CoA dehydrogenase (3-oxododecanoyl-CoA) | 3-Oxododecanoyl-CoA + H+ + NADH <-> (S)-3-Hydroxydodecanoyl-CoA + NAD+ | cytosol | 1.1.1.35 | ((YE150_RS19375 or YE150_RS04195) and unknown gene) or (YE150_RS19375 or YE150_RS04195) | -
3-hydroxyacyl-CoA dehydratase (3-hydroxydodecanoyl-CoA) | (S)-3-Hydroxydodecanoyl-CoA <-> trans-Dodec-2-enoyl-CoA + H2O | cytosol | 4.2.1.17 | WP_005165875.1 or YE150_RS19375 or YE150_RS04195 | -
acyl-CoA dehydrogenase (dodecanoyl-CoA), reversed | trans-Dodec-2-enoyl-CoA + H+ + NADH -> Dodecanoyl-CoA (n-C12:0CoA) + NAD+ | cytosol | 1.3.8.7, 1.3.8.8 | YE150_RS10335 | -
3-hydroxyacyl-CoA dehydrogenase (3-oxotetradecanoyl-CoA) | 3-Oxotetradecanoyl-CoA + H+ + NADH <-> (S)-3-Hydroxytetradecanoyl-CoA + NAD+ | cytosol | 1.1.1.35 | (unknown gene and (YE150_RS04195 or YE150_RS19375)) or (YE150_RS04195 or YE150_RS19375) | -
3-hydroxyacyl-CoA dehydratase (3-hydroxytetradecanoyl-CoA) | (S)-3-Hydroxytetradecanoyl-CoA <-> H2O + trans-Tetradec-2-enoyl-CoA | cytosol | 4.2.1.17 | YE150_RS19375 or WP_005165875.1 or YE150_RS04195 | -
acyl-CoA dehydrogenase (tetradecanoyl-CoA), reversed | H+ + NADH + trans-Tetradec-2-enoyl-CoA -> NAD+ + Tetradecanoyl-CoA (n-C14:0CoA) | cytosol | 1.3.8.7, 1.3.8.8 | YE150_RS10335 | -
3-hydroxyacyl-CoA dehydrogenase (3-oxohexadecanoyl-CoA) | 3-oxopalmitoyl-CoA(4-) + H+ + NADH <-> (S)-3-Hydroxyhexadecanoyl-CoA + NAD+ | cytosol | 1.1.1.35 | ((YE150_RS04195 or YE150_RS19375) and unknown gene) or (YE150_RS04195 or YE150_RS19375) | -
3-hydroxyacyl-CoA dehydratase (3-hydroxyhexadecanoyl-CoA) | (S)-3-Hydroxyhexadecanoyl-CoA <-> H2O + trans-Hexadec-2-enoyl-CoA | cytosol | 4.2.1.17 | YE150_RS04195 or YE150_RS19375 or WP_005165875.1 | -
acyl-CoA dehydrogenase (hexadecanoyl-CoA), irreversible | H+ + trans-Hexadec-2-enoyl-CoA + NADH -> NAD+ + Palmitoyl-CoA (n-C16:0CoA) | cytosol | 1.3.8.7, 1.3.8.8 | YE150_RS10335 | -
3-hydroxyadipyl-CoA dehydrogenase (NADH) | (3S)-3-Hydroxyadipyl-CoA + NAD+ -> H+ + NADH + 3-Oxoadipyl-CoA | cytosol | 1.1.1.35 | ((YE150_RS19375 or YE150_RS04195) and unknown gene) or (YE150_RS04195 or YE150_RS19375) | -
Palmitoyl Coenzyme A Hydrolase | docosanoylcoa + H2O <-> CoA + Behenic acid + H+ | cytosol | - | WP_005162254.1 or YE150_RS12325 | -
Palmitoyl Coenzyme A Hydrolase | H2O + tetracosanoyl-CoA (n-C24:0CoA) <-> CoA + H+ + lignocerate | cytosol | 3.1.2.2 | WP_005162254.1 or YE150_RS12325 | -
RE3237 | H2O + nervonyl coenzyme A <-> CoA + H+ + nervonate | cytosol | - | WP_005162254.1 or YE150_RS12325 | -
RE3238 | 11-cis-eicosenoyl-CoA + H2O <-> Eicosenoic acid + CoA + H+ | cytosol | - | YE150_RS12325 or WP_005162254.1 | -
RE3239 | cis-13-docosenoyl-CoA + H2O <-> CoA + docosenoic acid (C22:1) + H+ | cytosol | - | WP_005162254.1 or YE150_RS12325 | -

Subsystem: Fatty acid synthesis